# Microbial metabolism in diverse environments - Pseudomonas tolaasii (part 2 of 2)
KEGG pathway ptol01120
Organism: Pseudomonas tolaasii (Prokaryotes > Bacteria > other Gammaproteobacteria > Pseudomonas)
Derived from the reference map by orthology, which does not show that the pathway is active here.
Only part of this genome's gene assignments is listed here.

[Further reactions]
- 4-Aminobutanoate <=> Succinate semialdehyde. 4-Aminobutanoate + 2-Oxoglutarate <=> Succinate semialdehyde + L-Glutamate (R01648, EC 2.6.1.19). Catalysed by 4-aminobutyrate aminotransferase / (S)-3-amino-2-methylpropionate transaminase / 5-aminovalerate transaminase: I7845_05595; 5-aminovalerate/4-aminobutyrate aminotransferase: gabT.
- (S)-4-Amino-5-oxopentanoate <=> 5-Aminolevulinate. 5-Aminolevulinate <=> (S)-4-Amino-5-oxopentanoate (R02272, EC 5.4.3.8). Catalysed by glutamate-1-semialdehyde 2,1-aminomutase: hemL (I7845_25340).
- 5-Aminolevulinate <=> Porphobilinogen. 2 5-Aminolevulinate <=> Porphobilinogen + 2 H2O (R00036, EC 4.2.1.24). Catalysed by porphobilinogen synthase: hemB (I7845_10380), hemB (I7845_27900).
- Porphobilinogen <=> Hydroxymethylbilane. 4 Porphobilinogen + H2O <=> Hydroxymethylbilane + 4 Ammonia (R00084, EC 2.5.1.61). Catalysed by hydroxymethylbilane synthase: hemC (I7845_27975).
- Uroporphyrinogen III <=> Precorrin 2. 2 S-Adenosyl-L-methionine + Uroporphyrinogen III <=> 2 S-Adenosyl-L-homocysteine + Precorrin 2 (R03194, EC 2.1.1.107). Catalysed by uroporphyrin-III C-methyltransferase / precorrin-2 dehydrogenase / sirohydrochlorin ferrochelatase: cobA (I7845_17545); uroporphyrin-III C-methyltransferase: cobA (I7845_21470).
- Precorrin 2 <=> Sirohydrochlorin. Precorrin 2 + NAD+ <=> Sirohydrochlorin + NADH + H+ (R03947, EC 1.3.1.76). Catalysed by uroporphyrin-III C-methyltransferase / precorrin-2 dehydrogenase / sirohydrochlorin ferrochelatase: cobA.
- Isocitrate <=> Glyoxylate. Isocitrate <=> Succinate + Glyoxylate (R00479, EC 4.1.3.1). Catalysed by isocitrate/methylisocitrate lyase: aceA.
- 3-Phospho-D-glycerate <=> 3-Phosphonooxypyruvate. 3-Phospho-D-glycerate + NAD+ <=> 3-Phosphonooxypyruvate + NADH + H+ (R01513, EC 1.1.1.95). Catalysed by D-3-phosphoglycerate dehydrogenase / 2-oxoglutarate reductase: I7845_19810.
- D-Glyceraldehyde 3-phosphate <=> 3-Phospho-D-glycerate. D-Glyceraldehyde 3-phosphate + NADP+ + H2O <=> 3-Phospho-D-glycerate + NADPH + H+ (R01058, EC 1.2.1.9). Catalysed by glyceraldehyde-3-phosphate dehydrogenase (NADP+): I7845_18110.
- D-Ribose 5-phosphate <=> 5-Phospho-alpha-D-ribose 1-diphosphate. ATP + D-Ribose 5-phosphate <=> AMP + 5-Phospho-alpha-D-ribose 1-diphosphate (R01049, EC 2.7.6.1). Catalysed by ribose-phosphate pyrophosphokinase: I7845_03765.
- L-Serine <=> O-Acetyl-L-serine. L-Serine + Acetyl-CoA <=> O-Acetyl-L-serine + CoA (R00586, EC 2.3.1.30). Catalysed by serine O-acetyltransferase: cysE (I7845_23900).
- Hydrogen sulfide + O-Acetyl-L-serine <=> Acetate + L-Cysteine. O-Acetyl-L-serine + Hydrogen sulfide <=> L-Cysteine + Acetate (R00897, EC 2.5.1.47). Catalysed by cysteine synthase: I7845_21535.
- L-Serine <=> 5,10-Methylenetetrahydromethanopterin. L-Serine + 5,6,7,8-Tetrahydromethanopterin <=> 5,10-Methylenetetrahydromethanopterin + Glycine + H2O (R09099, EC 2.1.2.1). Catalysed by glycine hydroxymethyltransferase: I7845_13870.
- 2-Phospho-D-glycerate <=> 3-Phospho-D-glycerate (R01518, EC 5.4.2.12). Catalysed by 2,3-bisphosphoglycerate-independent phosphoglycerate mutase: I7845_01745.
- alpha-D-Glucose 6-phosphate <=> beta-D-Fructose 6-phosphate (R02740, EC 5.3.1.9). Catalysed by glucose-6-phosphate isomerase: pgi.
- 4-Maleylacetoacetate <=> 4-Fumarylacetoacetate (R03181, EC 5.2.1.2). Catalysed by maleylacetoacetate isomerase: maiA (I7845_05245).
- 4-Hydroxybenzoate <=> Phenol. 4-Hydroxybenzoate <=> Phenol + CO2 (R01238, EC 4.1.1.61). Catalysed by flavin prenyltransferase: ubiX (I7845_25520).
- 3,4-Dihydroxybenzoate <=> 3-Carboxy-cis,cis-muconate. 3,4-Dihydroxybenzoate + Oxygen <=> 3-Carboxy-cis,cis-muconate (R01631, EC 1.13.11.3). Catalysed by protocatechuate 3,4-dioxygenase, alpha subunit: pcaG (I7845_06815); protocatechuate 3,4-dioxygenase, beta subunit: pcaH (I7845_06810).
- 4-Hydroxybenzoate <=> 3,4-Dihydroxybenzoate. 4-Hydroxybenzoate + Oxygen + NADPH + H+ <=> 3,4-Dihydroxybenzoate + NADP+ + H2O (R01298, EC 1.14.13.2). Catalysed by p-hydroxybenzoate 3-monooxygenase: pobA (I7845_07450).
- 4-Hydroxybenzoate <=> 4-Hydroxybenzoyl-CoA. 4-Hydroxybenzoyl-CoA + H2O <=> 4-Hydroxybenzoate + CoA (R01301, EC 3.1.2.23). Catalysed by 4-hydroxybenzoyl-CoA thioesterase: ybgC (I7845_23055).
- S-(Hydroxymethyl)glutathione <=> S-Formylglutathione. S-(Hydroxymethyl)glutathione + NAD+ <=> S-Formylglutathione + NADH + H+ (R06983, EC 1.1.1.284). Catalysed by S-(hydroxymethyl)glutathione dehydrogenase / alcohol dehydrogenase: I7845_06435.
- S-Formylglutathione <=> Formate. S-Formylglutathione + H2O <=> Formate + Glutathione (R00527, EC 3.1.2.12). Catalysed by S-formylglutathione hydrolase: fghA (I7845_06440).
- Formaldehyde <=> 5,10-Methylenetetrahydromethanopterin. 5,6,7,8-Tetrahydromethanopterin + Formaldehyde <=> 5,10-Methylenetetrahydromethanopterin + H2O (R08058, EC 4.2.1.147). Catalysed by 5,6,7,8-tetrahydromethanopterin hydro-lyase: fae (I7845_15655).
- D-Gluconic acid <=> 2-Keto-D-gluconic acid. D-Gluconic acid + NADP+ <=> 2-Keto-D-gluconic acid + NADPH + H+ (R01739, EC 1.1.1.215). Catalysed by glyoxylate/hydroxypyruvate/2-ketogluconate reductase: I7845_04930.
- 2-Keto-D-gluconic acid <=> 6-Phospho-2-dehydro-D-gluconate. ATP + 2-Keto-D-gluconic acid <=> ADP + 6-Phospho-2-dehydro-D-gluconate (R02658, EC 2.7.1.13). Catalysed by dehydrogluconokinase: I7845_12135.
- D-Gluconic acid <=> 2-Keto-D-gluconic acid. D-Gluconic acid + FAD <=> 2-Keto-D-gluconic acid + FADH2 (R01741, EC 1.1.99.3). Catalysed by gluconate 2-dehydrogenase alpha chain: I7845_00265.
- 3-Hydroxypimeloyl-CoA <=> 3-Oxopimeloyl-CoA. 3-Hydroxypimeloyl-CoA + NAD+ <=> 3-Oxopimeloyl-CoA + NADH + H+ (R05305, EC 1.1.1.35). Catalysed by 3-hydroxyacyl-CoA dehydrogenase / enoyl-CoA hydratase / 3-hydroxybutyryl-CoA epimerase: I7845_21720; 3-hydroxyacyl-CoA dehydrogenase / enoyl-CoA hydratase / 3-hydroxybutyryl-CoA epimerase / enoyl-CoA isomerase: fadB.
- 3-Oxopimeloyl-CoA <=> Glutaryl-CoA. 3-Oxopimeloyl-CoA + CoA <=> Glutaryl-CoA + Acetyl-CoA (R05586, EC 2.3.1.16). Catalysed by acetyl-CoA acyltransferase: I7845_19950.
- Xanthine <=> Urate. Xanthine + NAD+ + H2O <=> Urate + NADH + H+ (R02103, EC 1.17.1.4). Catalysed by xanthine dehydrogenase YagR molybdenum-binding subunit: I7845_25125; xanthine dehydrogenase YagS FAD-binding subunit: I7845_25130; xanthine dehydrogenase small subunit: xdhA (I7845_21360); xanthine dehydrogenase large subunit: xdhB (I7845_21365); xanthine dehydrogenase YagT iron-sulfur-binding subunit: I7845_25135.
- 5-Hydroxyisourate <=> 5-Hydroxy-2-oxo-4-ureido-2,5-dihydro-1H-imidazole-5-carboxylate. 5-Hydroxyisourate + H2O <=> 5-Hydroxy-2-oxo-4-ureido-2,5-dihydro-1H-imidazole-5-carboxylate (R06601, EC 3.5.2.17). Catalysed by 5-hydroxyisourate hydrolase: uraH (I7845_20145).
- (S)-Allantoin <=> Allantoate. (S)-Allantoin + H2O <=> Allantoate (R02425, EC 3.5.2.5). Catalysed by allantoinase: puuE (I7845_20150).
- Allantoate <=> (S)-Ureidoglycolate + Urea. Allantoate + H2O <=> (S)-Ureidoglycolate + Urea (R02422, EC 3.5.3.4). Catalysed by allantoicase: alc (I7845_20160).
- Urea <=> HCO3- + Ammonia. Urea + 2 H2O <=> HCO3- + 2 Ammonia (R13420, EC 3.5.1.5). Catalysed by urease subunit alpha: ureC (I7845_02975); urease subunit beta: I7845_02980; urease subunit gamma: I7845_02995.
- Ammonia <=> L-Glutamine. ATP + L-Glutamate + Ammonia <=> ADP + Orthophosphate + L-Glutamine (R00253, EC 6.3.1.2). Catalysed by glutamine synthetase: glnA (I7845_01795), I7845_07470, I7845_10480, I7845_11355, I7845_27600, I7845_27610.
- (S)-Allantoin <=> (R)(-)-Allantoin (R03925, EC 5.1.99.3). Catalysed by allantoin racemase: I7845_21630.
- Acrylic acid <=> Propenoyl-CoA. Acetyl-CoA + Acrylic acid <=> Acetate + Propenoyl-CoA (R05509, EC 2.8.3.12). Catalysed by glutaconate CoA-transferase, subunit A: I7845_06795; glutaconate CoA-transferase, subunit B: I7845_06800.
- 3'-Phosphoadenylyl sulfate <=> Adenylyl sulfate. 3'-Phosphoadenylyl sulfate + H2O <=> Adenylyl sulfate + Orthophosphate (R00508, EC 3.1.3.7). Catalysed by 3'(2'), 5'-bisphosphate nucleotidase: cysQ (I7845_01380).
- Thiosulfate <=> Sulfite. Thiosulfate + Cyanide ion <=> Sulfite + Thiocyanate (R01931, EC 2.8.1.1). Catalysed by thiosulfate sulfurtransferase: glpE (I7845_26270).
- Carbamoyl phosphate <=> Ammonia + CO2. ATP + Ammonia + HCO3- <=> ADP + Carbamoyl phosphate + H2O (R00150, EC 2.7.2.2). Catalysed by carbamate kinase: arcC (I7845_22910).
- D-Glucose 1-phosphate <=> UDP-glucose. UTP + D-Glucose 1-phosphate <=> Diphosphate + UDP-glucose (R00289, EC 2.7.7.9). Catalysed by UTP--glucose-1-phosphate uridylyltransferase: galU (I7845_14400).
- UDP-glucose <=> UDP-glucuronate. UDP-glucose + H2O + 2 NAD+ <=> UDP-glucuronate + 2 NADH + 2 H+ (R00286, EC 1.1.1.22). Catalysed by UDPglucose 6-dehydrogenase: I7845_14175.
- O-Phospho-L-serine <=> L-Serine. O-Phospho-L-serine + H2O <=> L-Serine + Orthophosphate (R00582, EC 3.1.3.3). Catalysed by phosphoserine phosphatase: serB (I7845_02610); phosphoserine / homoserine phosphotransferase: thrH (I7845_21615).
- (R)-Lactate <=> Pyruvate. (R)-Lactate + NAD+ <=> Pyruvate + NADH + H+ (R00704, EC 1.1.1.28). Catalysed by D-lactate dehydrogenase: I7845_17455.
- Ethanol <=> Acetaldehyde. Ethanol + NADP+ <=> Acetaldehyde + NADPH + H+ (R00746, EC 1.1.1.2). Catalysed by alcohol dehydrogenase (NADP+): I7845_21815.
- Ethanol <=> Acetaldehyde. Ethanol + NAD+ <=> Acetaldehyde + NADH + H+ (R00754, EC 1.1.1.1). Catalysed by S-(hydroxymethyl)glutathione dehydrogenase / alcohol dehydrogenase: I7845_06435; alcohol dehydrogenase: yiaY (I7845_06990).
- D-Fructose 1-phosphate <=> Glycerone phosphate. D-Fructose 1-phosphate <=> Glycerone phosphate + D-Glyceraldehyde (R02568, EC 4.1.2.13). Catalysed by fructose-bisphosphate aldolase, class II: fba.
- alpha-D-Glucose <=> beta-D-Glucose (R01602, EC 5.1.3.3). Catalysed by aldose 1-epimerase: I7845_18650.
- beta-D-Glucose <=> beta-D-Glucose 6-phosphate. ATP + beta-D-Glucose <=> ADP + beta-D-Glucose 6-phosphate (R01600, EC 2.7.1.2). Catalysed by glucokinase: I7845_23330.
- alpha-D-Glucose <=> alpha-D-Glucose 6-phosphate. ATP + alpha-D-Glucose <=> ADP + alpha-D-Glucose 6-phosphate (R01786, EC 2.7.1.2). Catalysed by glucokinase: I7845_23330.
- D-Glucose 1-phosphate <=> alpha-D-Glucose 6-phosphate (R00959, EC 5.4.2.2). Catalysed by phosphoglucomutase: I7845_15375; phosphomannomutase / phosphoglucomutase: I7845_28220.
- Butanoyl-CoA <=> Crotonoyl-CoA. Butanoyl-CoA + NAD+ <=> Crotonoyl-CoA + NADH + H+ (R01171, EC 1.3.1.44). Catalysed by enoyl-[acyl-carrier protein] reductase / trans-2-enoyl-CoA reductase (NAD+): I7845_07950.
- Butanoyl-CoA <=> Crotonoyl-CoA. Butanoyl-CoA + FAD <=> FADH2 + Crotonoyl-CoA (R01175, EC 1.3.8.1). Catalysed by butyryl-CoA dehydrogenase: I7845_14205.
- myo-Inositol <=> 2,4,6/3,5-Pentahydroxycyclohexanone. myo-Inositol + NAD+ <=> 2,4,6/3,5-Pentahydroxycyclohexanone + NADH + H+ (R01183, EC 1.1.1.18). Catalysed by myo-inositol 2-dehydrogenase / D-chiro-inositol 1-dehydrogenase: I7845_11460.
- 2,4,6/3,5-Pentahydroxycyclohexanone <=> 3D-3,5/4-Trihydroxycyclohexane-1,2-dione. 2,4,6/3,5-Pentahydroxycyclohexanone <=> 3D-3,5/4-Trihydroxycyclohexane-1,2-dione + H2O (R02782, EC 4.2.1.44). Catalysed by inosose dehydratase: iolE (I7845_11440).
- 2-Deoxy-5-keto-D-gluconic acid <=> 2-Deoxy-5-keto-D-gluconic acid 6-phosphate. 2-Deoxy-5-keto-D-gluconic acid + ATP <=> 2-Deoxy-5-keto-D-gluconic acid 6-phosphate + ADP (R05661, EC 2.7.1.92). Catalysed by 5-dehydro-2-deoxygluconokinase: iolC (I7845_11435).
- Pyridoxamine <=> Pyridoxal. Pyridoxamine + H2O + Oxygen <=> Pyridoxal + Ammonia + Hydrogen peroxide (R01710, EC 1.4.3.5). Catalysed by pyridoxamine 5'-phosphate oxidase: pdxH (I7845_06630).
- Pyridoxine <=> Pyridoxal. Pyridoxine + Oxygen <=> Pyridoxal + Hydrogen peroxide (R01711, EC 1.4.3.5). Catalysed by pyridoxamine 5'-phosphate oxidase: pdxH.
- L-Homoserine <=> O-Phospho-L-homoserine. ATP + L-Homoserine <=> ADP + O-Phospho-L-homoserine (R01771, EC 2.7.1.39). Catalysed by phosphoserine / homoserine phosphotransferase: thrH.
- (S)-Lactaldehyde <=> (S)-Lactate. (S)-Lactaldehyde + NAD+ + H2O <=> (S)-Lactate + NADH + H+ (R01446, EC 1.2.1.22). Catalysed by lactaldehyde dehydrogenase / glycolaldehyde dehydrogenase: aldA.
- N-Succinyl-LL-2,6-diaminoheptanedioate <=> LL-2,6-Diaminoheptanedioate. N-Succinyl-LL-2,6-diaminoheptanedioate + H2O <=> Succinate + LL-2,6-Diaminoheptanedioate (R02734, EC 3.5.1.18). Catalysed by succinyl-diaminopimelate desuccinylase: I7845_13900.
- LL-2,6-Diaminoheptanedioate <=> meso-2,6-Diaminoheptanedioate (R02735, EC 5.1.1.7). Catalysed by diaminopimelate epimerase: dapF (I7845_16160), dapF (I7845_28035).
- meso-2,6-Diaminoheptanedioate <=> L-Lysine. meso-2,6-Diaminoheptanedioate <=> L-Lysine + CO2 (R00451, EC 4.1.1.20). Catalysed by diaminopimelate decarboxylase: lysA (I7845_28030).
- L-Fuculose 1-phosphate <=> (S)-Lactaldehyde + Glycerone phosphate. L-Fuculose 1-phosphate <=> Glycerone phosphate + (S)-Lactaldehyde (R02262, EC 4.1.2.17). Catalysed by L-fuculose-phosphate aldolase: I7845_06975.
- 2-Carboxy-2,5-dihydro-5-oxofuran-2-acetate <=> 3-Carboxy-cis,cis-muconate (R03307, EC 5.5.1.2). Catalysed by 3-carboxy-cis,cis-muconate cycloisomerase: I7845_06825, I7845_16575.
- 2-Carboxy-2,5-dihydro-5-oxofuran-2-acetate <=> 2-Oxo-2,3-dihydrofuran-5-acetate. 2-Carboxy-2,5-dihydro-5-oxofuran-2-acetate <=> 2-Oxo-2,3-dihydrofuran-5-acetate + CO2 (R03470, EC 4.1.1.44). Catalysed by 4-carboxymuconolactone decarboxylase: I7845_04425, pcaC (I7845_06835).
- D-Allose 6-phosphate <=> D-Allulose 6-phosphate (R09030, EC 5.3.1.6). Catalysed by ribose 5-phosphate isomerase B: rpiB.
- Geranoyl-CoA <=> 3-(4-Methylpent-3-en-1-yl)pent-2-enedioyl-CoA. ATP + Geranoyl-CoA + HCO3- <=> ADP + Orthophosphate + 3-(4-Methylpent-3-en-1-yl)pent-2-enedioyl-CoA (R03494, EC 6.4.1.5). Catalysed by geranyl-CoA carboxylase alpha subunit: I7845_20335.
- 3-(4-Methylpent-3-en-1-yl)pent-2-enedioyl-CoA <=> 3-Hydroxy-3-(4-methylpent-3-en-1-yl)glutaryl-CoA. 3-Hydroxy-3-(4-methylpent-3-en-1-yl)glutaryl-CoA <=> 3-(4-Methylpent-3-en-1-yl)pent-2-enedioyl-CoA + H2O (R03493, EC 4.2.1.57). Catalysed by isohexenylglutaconyl-CoA hydratase: I7845_20330.
- 3-Hydroxy-3-(4-methylpent-3-en-1-yl)glutaryl-CoA <=> 7-Methyl-3-oxo-6-octenoyl-CoA. 3-Hydroxy-3-(4-methylpent-3-en-1-yl)glutaryl-CoA <=> 7-Methyl-3-oxo-6-octenoyl-CoA + Acetate (R08090, EC 4.1.3.4). Catalysed by hydroxymethylglutaryl-CoA lyase: I7845_07010, I7845_18320.
- 7-Methyl-3-oxo-6-octenoyl-CoA <=> 5-Methylhex-4-enoyl-CoA + Acetyl-CoA. 7-Methyl-3-oxo-6-octenoyl-CoA + CoA <=> 5-Methylhex-4-enoyl-CoA + Acetyl-CoA (R08091, EC 2.3.1.16). Catalysed by acetyl-CoA acyltransferase: I7845_19950.
- (2E)-5-Methylhexa-2,4-dienoyl-CoA <=> 3-Hydroxy-5-methylhex-4-enoyl-CoA. (2E)-5-Methylhexa-2,4-dienoyl-CoA + H2O <=> 3-Hydroxy-5-methylhex-4-enoyl-CoA (R08093, EC 4.2.1.17). Catalysed by enoyl-CoA hydratase: I7845_14200; 3-hydroxyacyl-CoA dehydrogenase / enoyl-CoA hydratase / 3-hydroxybutyryl-CoA epimerase: I7845_21720; 3-hydroxyacyl-CoA dehydrogenase / enoyl-CoA hydratase / 3-hydroxybutyryl-CoA epimerase / enoyl-CoA isomerase: fadB.
- 3-Hydroxy-5-methylhex-4-enoyl-CoA <=> 5-Methyl-3-oxo-4-hexenoyl-CoA. 3-Hydroxy-5-methylhex-4-enoyl-CoA + NAD+ <=> 5-Methyl-3-oxo-4-hexenoyl-CoA + NADH + H+ (R08094, EC 1.1.1.35). Catalysed by 3-hydroxyacyl-CoA dehydrogenase / enoyl-CoA hydratase / 3-hydroxybutyryl-CoA epimerase: I7845_21720; 3-hydroxyacyl-CoA dehydrogenase / enoyl-CoA hydratase / 3-hydroxybutyryl-CoA epimerase / enoyl-CoA isomerase: fadB.
- 5-Methyl-3-oxo-4-hexenoyl-CoA <=> 3-Methylcrotonyl-CoA. 5-Methyl-3-oxo-4-hexenoyl-CoA + CoA <=> 3-Methylcrotonyl-CoA + Acetyl-CoA (R08095, EC 2.3.1.16). Catalysed by acetyl-CoA acyltransferase: I7845_19950.
- O-Phospho-L-serine <=> 3-Phosphonooxypyruvate. O-Phospho-L-serine + 2-Oxoglutarate <=> 3-Phosphonooxypyruvate + L-Glutamate (R04173, EC 2.6.1.52). Catalysed by phosphoserine aminotransferase: serC (I7845_08060).
- 2,3,4,5-Tetrahydrodipicolinate <=> (2S,4S)-4-Hydroxy-2,3,4,5-tetrahydrodipicolinate. 2,3,4,5-Tetrahydrodipicolinate + NAD+ + H2O <=> (2S,4S)-4-Hydroxy-2,3,4,5-tetrahydrodipicolinate + NADH + H+ (R04198, EC 1.17.1.8). Catalysed by 4-hydroxy-tetrahydrodipicolinate reductase: dapB (I7845_24850).
- 2,3,4,5-Tetrahydrodipicolinate <=> (2S,4S)-4-Hydroxy-2,3,4,5-tetrahydrodipicolinate. 2,3,4,5-Tetrahydrodipicolinate + NADP+ + H2O <=> (2S,4S)-4-Hydroxy-2,3,4,5-tetrahydrodipicolinate + NADPH + H+ (R04199, EC 1.17.1.8). Catalysed by 4-hydroxy-tetrahydrodipicolinate reductase: dapB.
- 2,3,4,5-Tetrahydrodipicolinate <=> N-Succinyl-2-L-amino-6-oxoheptanedioate. Succinyl-CoA + 2,3,4,5-Tetrahydrodipicolinate + H2O <=> CoA + N-Succinyl-2-L-amino-6-oxoheptanedioate (R04365, EC 2.3.1.117). Catalysed by 2,3,4,5-tetrahydropyridine-2,6-dicarboxylate N-succinyltransferase: dapD (I7845_06285).
- N-Succinyl-LL-2,6-diaminoheptanedioate <=> N-Succinyl-2-L-amino-6-oxoheptanedioate. N-Succinyl-LL-2,6-diaminoheptanedioate + 2-Oxoglutarate <=> N-Succinyl-2-L-amino-6-oxoheptanedioate + L-Glutamate (R04475, EC 2.6.1.17). Catalysed by N-succinyldiaminopimelate aminotransferase: dapC (I7845_06300).
- Chloroacetaldehyde <=> Chloroacetic acid. Chloroacetaldehyde + NAD+ + H2O <=> Chloroacetic acid + NADH + H+ (R05286, EC 1.2.1.3). Catalysed by aldehyde dehydrogenase (NAD+): I7845_09515, I7845_13575.
- Chloroacetic acid <=> Glycolate. Chloroacetic acid + H2O <=> Glycolate + Hydrochloric acid (R05287, EC 3.8.1.2). Catalysed by 2-haloacid dehalogenase: I7845_07955, I7845_15145.
- trans-3-Chloro-2-propene-1-ol <=> trans-3-Chloroallyl aldehyde. trans-3-Chloro-2-propene-1-ol + NAD+ <=> trans-3-Chloroallyl aldehyde + NADH + H+ (R05233, EC 1.1.1.1). Catalysed by S-(hydroxymethyl)glutathione dehydrogenase / alcohol dehydrogenase: I7845_06435; alcohol dehydrogenase: yiaY.
- trans-3-Chloroallyl aldehyde <=> trans-3-Chloroacrylic acid. trans-3-Chloroallyl aldehyde + H2O <=> trans-3-Chloroacrylic acid + 2 H+ (R05237, EC 1.2.1.3). Catalysed by aldehyde dehydrogenase (NAD+): I7845_09515, I7845_13575.
- cis-3-Chloro-2-propene-1-ol <=> cis-3-Chloroallyl aldehyde. cis-3-Chloro-2-propene-1-ol + NAD+ <=> cis-3-Chloroallyl aldehyde + NADH + H+ (R05234, EC 1.1.1.1). Catalysed by S-(hydroxymethyl)glutathione dehydrogenase / alcohol dehydrogenase: I7845_06435; alcohol dehydrogenase: yiaY.
- cis-3-Chloroallyl aldehyde <=> cis-3-Chloroacrylic acid. cis-3-Chloroallyl aldehyde + H2O <=> cis-3-Chloroacrylic acid + 2 H+ (R05238, EC 1.2.1.3). Catalysed by aldehyde dehydrogenase (NAD+): I7845_09515, I7845_13575.
- Benzoylacetyl-CoA <=> Benzoyl-CoA. Benzoylacetyl-CoA + CoA <=> Benzoyl-CoA + Acetyl-CoA (R05506, EC 2.3.1.16). Catalysed by acetyl-CoA acyltransferase: I7845_19950.
- 4-Chlorocatechol <=> 3-Chloro-cis,cis-muconate. 4-Chlorocatechol + Oxygen <=> 3-Chloro-cis,cis-muconate (R04258, EC 1.13.11.1). Catalysed by catechol 1,2-dioxygenase: catA.
- Urea-1-carboxylate <=> CO2. Urea-1-carboxylate + H2O <=> 2 CO2 + 2 Ammonia (R00005, EC 3.5.1.54). Catalysed by allophanate hydrolase: atzF (I7845_07120).
- N-Cyclohexylformamide <=> Cyclohexyl isocyanide. N-Cyclohexylformamide <=> Cyclohexyl isocyanide + H2O (R05771, EC 4.2.1.103). Catalysed by cyclohexyl-isocyanide hydratase: I7845_09625.
- 1-Hydroxymethylnaphthalene <=> 1-Naphthaldehyde. 1-Hydroxymethylnaphthalene + NAD+ <=> 1-Naphthaldehyde + NADH + H+ (R06917, EC 1.1.1.1). Catalysed by S-(hydroxymethyl)glutathione dehydrogenase / alcohol dehydrogenase: I7845_06435; alcohol dehydrogenase: yiaY.
- (2-Naphthyl)methanol <=> 2-Naphthaldehyde. (2-Naphthyl)methanol + NAD+ <=> 2-Naphthaldehyde + NADH + H+ (R06927, EC 1.1.1.1). Catalysed by S-(hydroxymethyl)glutathione dehydrogenase / alcohol dehydrogenase: I7845_06435; alcohol dehydrogenase: yiaY.
- Citronellate <=> Citronellyl-CoA. Citronellate + CoA + ATP <=> Citronellyl-CoA + AMP + Diphosphate (R08088, EC 6.2.1.-). Catalysed by citronellyl-CoA synthetase: I7845_20025.
- Citronellyl-CoA <=> Geranoyl-CoA. Citronellyl-CoA + Acceptor <=> Geranoyl-CoA + Reduced acceptor (R08089, EC 1.3.99.-). Catalysed by citronellyl-CoA dehydrogenase: atuD (I7845_20325).
- 3-Fluorocatechol <=> 2-Fluoro-cis,cis-muconate. 3-Fluorocatechol + Oxygen <=> 2-Fluoro-cis,cis-muconate (R08114, EC 1.13.11.1). Catalysed by catechol 1,2-dioxygenase: catA.
- 4-Fluorocatechol <=> 3-Fluoro-cis,cis-muconate. 4-Fluorocatechol + Oxygen <=> 3-Fluoro-cis,cis-muconate (R08115, EC 1.13.11.1). Catalysed by catechol 1,2-dioxygenase: catA.
- Tetrachlorocatechol <=> Tetrachloro-cis,cis-muconate. Tetrachlorocatechol + Oxygen <=> Tetrachloro-cis,cis-muconate (R09134, EC 1.13.11.1). Catalysed by catechol 1,2-dioxygenase: catA.
- Ethanol <=> Acetaldehyde. Ethanol + Ubiquinone <=> Acetaldehyde + Ubiquinol (R09479, EC 1.1.5.5). Catalysed by alcohol dehydrogenase (quinone), cytochrome c subunit: I7845_00270, I7845_11015.
- 1D-chiro-Inositol <=> 1-Keto-D-chiro-inositol. 1D-chiro-Inositol + NAD+ <=> 1-Keto-D-chiro-inositol + NADH + H+ (R09951, EC 1.1.1.369). Catalysed by myo-inositol 2-dehydrogenase / D-chiro-inositol 1-dehydrogenase: I7845_11460.
- Methanesulfonic acid <=> Sulfite. Methanesulfonic acid + Reduced FMN + Oxygen <=> FMN + Sulfite + H2O + Formaldehyde (R10206, EC 1.14.14.34, 1.14.14.5). Catalysed by FMN reductase: msuE (I7845_09435), ssuE (I7845_27645).
- 3,24-Dioxocholest-4-en-26-oyl-CoA <=> 3-Oxochol-4-en-24-oyl-CoA. 3,24-Dioxocholest-4-en-26-oyl-CoA + CoA <=> 3-Oxochol-4-en-24-oyl-CoA + Propanoyl-CoA (R13467, EC 2.3.1.16). Catalysed by acetyl-CoA acyltransferase: I7845_19950.
- 3,22-Dioxochol-4-en-24-oyl-CoA <=> 3-Oxopregnene-20-carboxyl-CoA. 3,22-Dioxochol-4-en-24-oyl-CoA + CoA <=> 3-Oxopregnene-20-carboxyl-CoA + Acetyl-CoA (R13471, EC 2.3.1.16). Catalysed by acetyl-CoA acyltransferase: I7845_19950.
- 3-[(3aS,4S,5R,7aS)-5-Hydroxy-7a-methyl-1-oxooctahydro-1H-inden-4-yl]-3-oxopropanoyl-CoA <=> (3aS,4S,5R,7aS)-5-Hydroxy-7a-methyl-1-oxooctahydro-1H-indene-4-carboxyl-CoA + Acetyl-CoA. 3-[(3aS,4S,5R,7aS)-5-Hydroxy-7a-methyl-1-oxooctahydro-1H-inden-4-yl]-3-oxopropanoyl-CoA + CoA <=> (3aS,4S,5R,7aS)-5-Hydroxy-7a-methyl-1-oxooctahydro-1H-indene-4-carboxyl-CoA + Acetyl-CoA (R13479, EC 2.3.1.16). Catalysed by acetyl-CoA acyltransferase: I7845_19950.
- 9-Carboxy-6-methyl-3,7-dioxononanoyl-CoA <=> 7-Carboxy-4-methyl-5-oxoheptanoyl-CoA. 9-Carboxy-6-methyl-3,7-dioxononanoyl-CoA + CoA <=> 7-Carboxy-4-methyl-5-oxoheptanoyl-CoA + Acetyl-CoA (R13483, EC 2.3.1.16). Catalysed by acetyl-CoA acyltransferase: I7845_19950.
- Carboxyguanidine <=> Urea-1-carboxylate. Carboxyguanidine + H2O <=> Urea-1-carboxylate + Ammonia (R13628, EC 3.5.1.140). Catalysed by carboxyguanidine deiminase: I7845_07130.

[Other genes on the map]
- fdx (I7845_23865): ferredoxin, 2Fe-2S [K04755]
- sfnG (I7845_12220): dimethylsulfone monooxygenase [K17228; EC 1.14.14.35]

[Modules complete in this genome]
- Pentose phosphate pathway, non-oxidative phase, fructose-6P => ribose-5P (M00007)
- Entner-Doudoroff pathway, glucose-6P => glyceraldehyde-3P + pyruvate (M00008)
- Assimilatory sulfate reduction, sulfate => H2S (M00176)
- Assimilatory nitrate reduction, nitrate => ammonia (M00531)
- Nicotinate degradation, nicotinate => fumarate (M00622)
- Anthranilate degradation, anthranilate => catechol (M00637)
- Catechol ortho-cleavage, catechol => 3-oxoadipate (M00568)
- Lysine degradation, bacteria, L-lysine => glutarate => succinate/acetyl-CoA (M00957)
- Methylcitrate cycle (M00982)

[Related pathways]
- Glycolysis / Gluconeogenesis; Citrate cycle (TCA cycle); Pentose phosphate pathway; Fructose and mannose metabolism; Ascorbate and aldarate metabolism; Purine metabolism; Glycine, serine and threonine metabolism; Lysine biosynthesis; Lysine degradation; Tyrosine metabolism; Phenylalanine metabolism; Chlorocyclohexane and chlorobenzene degradation; Benzoate degradation; Fluorobenzoate degradation; Phosphonate and phosphinate metabolism; Inositol phosphate metabolism; Pyruvate metabolism; Toluene degradation; Chloroalkane and chloroalkene degradation; Naphthalene degradation; Aminobenzoate degradation; Glyoxylate and dicarboxylate metabolism; Styrene degradation; Methane metabolism; Carbon fixation by Calvin cycle; Other carbon fixation pathways; Vitamin B6 metabolism; Nicotinate and nicotinamide metabolism; Atrazine degradation; Limonene degradation; Pinene, camphor and geraniol degradation; Nitrogen metabolism; Sulfur metabolism; Caprolactam degradation
